One subsystem of akk_GCF_000020225.1 (Zhangjyfree/fast-mic-manuscript), a genome-scale metabolic model of an organism or community that the file does not name: 3 reactions and 2 genes.

- H2O + ATP → Phosphate + H+ + ADP in the cytosol. ATP phosphohydrolase (protein-secreting) (EC 7.1.2.2), encoded by NC_010655_1_511. KEGG R00086; MetaNetX MNXR96131.
- NH3 + ATP + UTP → Phosphate + 2 H+ + ADP + CTP in the cytosol. UTP:ammonia ligase(ADP-forming) (EC 6.3.4.2), encoded by NC_010655_1_171. KEGG R00571; MetaNetX MNXR96944.
- H2O + ATP + L-Glutamine + UTP → Phosphate + 2 H+ + ADP + L-Glutamate + CTP in the cytosol. UTP:L-glutamine amido-ligase (ADP-forming) (EC 6.3.4.2), encoded by NC_010655_1_171. KEGG R00573; MetaNetX MNXR96945.

Subsystem: UTP and CTP dephosphorylation II